One subsystem of AGORA 1.03 Staphylococcus hominis subsp. hominis C80, a genome-scale metabolic model of Staphylococcus hominis subsp. hominis C80: 5 reactions and 7 genes.

1. Adenosine phosphosulfate reductase (Menaquinol)
   Menaquinol 8 + Phosphoadenosine phosphosulfate -> 2 H+ + Menaquinone 8 + adenosine 3,5-bismonophosphate(4-) + Sulfite  (cytosol)
   Genes: 435837.3.peg.376

2. Thiosulfate thiol sulfurtransferase
   2 Reduced glutathione + thiosulfate(2-) <-> Oxidized glutathione + Hydrogen sulfide + Sulfite  (cytosol)
   Genes: g.1455.peg.313 or g.1455.peg.163

3. Sulfate adenyltransferase, EC 2.7.7.4
   ATP + GTP + H2O + sulfate -> 5-adenylyl sulfate(2-) + GDP + phosphate + Diphosphate  (cytosol)
   Genes: 435837.3.peg.382

4. AMP,sulfite:thioredoxin-disulfide oxidoreductase(adenosine-5-phosphosulfate-forming)
   H2O + Phosphoadenosine phosphosulfate + Reduced thioredoxin -> AMP + 2 H+ + phosphate + Sulfite + Oxidized thioredoxin  (cytosol)
   Genes: g.1455.peg.1156 and g.1455.peg.1156

5. Thioredoxin reductase (EC 1.8.1.9)
   H+ + NADPH + Oxidized thioredoxin <-> NADP+ + Reduced thioredoxin  (cytosol)
   Genes: g.1455.peg.625 or g.1455.peg.1831

Genes: 435837.3.peg.376, g.1455.peg.1156, 435837.3.peg.382, g.1455.peg.625, g.1455.peg.1831, g.1455.peg.313, g.1455.peg.163

Subsystem: Sulfur metabolism